A KEGG organism pathway
Organism: Escherichia coli O152:H28 SE11 (commensal) (Prokaryotes > Bacteria > Enterobacteria > Escherichia)
Genes are placed on KEGG's reference pathway by orthology. The organism may not use every step.

Reaction sequence 1:
(1) D-Glucose 1-phosphate => dTDP-glucose. dTTP + D-Glucose 1-phosphate <=> Diphosphate + dTDP-glucose (R02328, EC 2.7.7.24). Catalysed by glucose-1-phosphate thymidylyltransferase: ECSE_4072.
(2) dTDP-glucose => dTDP-4-oxo-6-deoxy-D-glucose. dTDP-glucose <=> dTDP-4-oxo-6-deoxy-D-glucose + H2O (R06513, EC 4.2.1.46). Catalysed by dTDP-glucose 4,6-dehydratase: ECSE_4071.
(3) dTDP-4-oxo-6-deoxy-D-glucose => dTDP-4-amino-4,6-dideoxy-D-galactose. dTDP-4-amino-4,6-dideoxy-D-galactose + 2-Oxoglutarate <=> dTDP-4-oxo-6-deoxy-D-glucose + L-Glutamate (R04438, EC 2.6.1.59). Catalysed by dTDP-4-amino-4,6-dideoxygalactose transaminase: ECSE_4074.
(4) dTDP-4-amino-4,6-dideoxy-D-galactose => dTDP-4-acetamido-4,6-dideoxy-alpha-D-galactose. Acetyl-CoA + dTDP-4-amino-4,6-dideoxy-D-galactose <=> CoA + dTDP-4-acetamido-4,6-dideoxy-alpha-D-galactose (R10142, EC 2.3.1.210). Catalysed by dTDP-4-amino-4,6-dideoxy-D-galactose acyltransferase: ECSE_4073.

Reaction sequence 2:
(1) GDP-mannose => GDP-4-dehydro-6-deoxy-D-mannose. GDP-mannose <=> GDP-4-dehydro-6-deoxy-D-mannose + H2O (R00888, EC 4.2.1.47). Catalysed by GDPmannose 4,6-dehydratase: ECSE_2327, ECSE_2312.
(2) GDP-4-dehydro-6-deoxy-D-mannose => GDP-L-fucose. GDP-L-fucose + NADP+ <=> GDP-4-dehydro-6-deoxy-D-mannose + NADPH + H+ (R05692, EC 1.1.1.271). Catalysed by GDP-L-fucose synthase: ECSE_2326, ECSE_2311.

Reaction sequence 3:
(1) UDP-N-acetyl-alpha-D-glucosamine <=> UDP-N-acetyl-D-mannosamine (R00420, EC 5.1.3.14). Catalysed by UDP-N-acetylglucosamine 2-epimerase (non-hydrolysing): ECSE_4069.
(2) UDP-N-acetyl-D-mannosamine => UDP-N-acetyl-D-mannosaminouronate. UDP-N-acetyl-D-mannosamine + 2 NAD+ + H2O <=> UDP-N-acetyl-D-mannosaminouronate + 2 NADH + 2 H+ (R03317, EC 1.1.1.336). Catalysed by UDP-N-acetyl-D-mannosaminuronic acid dehydrogenase: ECSE_4070.

Further reactions:
UDP-glucose => UDP-glucuronate. UDP-glucose + H2O + 2 NAD+ <=> UDP-glucuronate + 2 NADH + 2 H+ (R00286, EC 1.1.1.22). Catalysed by UDPglucose 6-dehydrogenase: ECSE_2302.
D-Mannose 1-phosphate <=> GDP-mannose. GTP + D-Mannose 1-phosphate <=> Diphosphate + GDP-mannose (R00885, EC 2.7.7.13). Catalysed by mannose-1-phosphate guanylyltransferase: ECSE_2323, ECSE_2309.
D-Glucose 1-phosphate <=> UDP-glucose. UTP + D-Glucose 1-phosphate <=> Diphosphate + UDP-glucose (R00289, EC 2.7.7.9). Catalysed by UTP--glucose-1-phosphate uridylyltransferase: ECSE_1286, ECSE_2316.
N-Acetyl-alpha-D-glucosamine 1-phosphate => UDP-N-acetyl-alpha-D-glucosamine. UTP + N-Acetyl-alpha-D-glucosamine 1-phosphate <=> Diphosphate + UDP-N-acetyl-alpha-D-glucosamine (R00416, EC 2.7.7.23). Catalysed by bifunctional UDP-N-acetylglucosamine pyrophosphorylase / glucosamine-1-phosphate N-acetyltransferase: ECSE_4020.

Other genes on the map:
ECSE_0812: UDP-galactose-4-epimerase [K01784; EC 5.1.3.2]
ECSE_1734: mannose-6-phosphate isomerase [K01809; EC 5.3.1.8]
ECSE_2322: phosphomannomutase [K01840; EC 5.4.2.8]
ECSE_2308: phosphomannomutase [K01840; EC 5.4.2.8]

Compounds on the reference map, across all species:
UDP-glucose; UDP-N-acetyl-alpha-D-glucosamine; UDP-alpha-D-galactose; D-Fructose 6-phosphate; GDP-mannose; D-Glucose 1-phosphate; CMP-N-acetylneuraminate; UDP-glucuronate; UDP-N-acetyl-D-galactosamine; N-Acetylneuraminate; D-Mannose 6-phosphate; GDP-L-fucose; CDP-glucose; UDP-D-galacturonate; D-Mannose 1-phosphate; N-Acetyl-D-mannosamine; dTDP-4-dehydro-beta-L-rhamnose; dTDP-glucose; UDP-N-acetyl-D-mannosamine; CDP-4-dehydro-6-deoxy-D-glucose; GDP-4-dehydro-6-deoxy-D-mannose; CDP-abequose; UDP-L-iduronate; GDP-6-deoxy-D-talose; GDP-6-deoxy-D-mannose; dTDP-6-deoxy-beta-L-talose; dTDP-L-rhamnose; CDP-3,6-dideoxy-D-glucose; CDP-3,6-dideoxy-D-mannose; UDP-alpha-D-galactofuranose; dTDP-4-amino-4,6-dideoxy-D-glucose; CDP-4-dehydro-3,6-dideoxy-D-glucose; dTDP-4-amino-4,6-dideoxy-D-galactose; N-Acetyl-alpha-D-glucosamine 1-phosphate; UDP-N-acetyl-2-amino-2-deoxy-D-glucuronate; UDP-2-acetamido-4-dehydro-2,6-dideoxyglucose; UDP-2-acetamido-4-amino-2,4,6-trideoxy-alpha-D-glucose; dTDP-4-acetamido-4,6-dideoxy-D-glucose; UDP-N-acetyl-D-mannosaminouronate; dTDP-D-fucose; dTDP-4-oxo-6-deoxy-D-glucose; dTDP-3-oxo-6-deoxy-D-glucose; dTDP-3-amino-3,6-dideoxy-D-glucose; UDP-N-acetyl-D-galactosaminuronic acid; CDP-4-dehydro-3,6-dideoxy-D-glucose epimer; CDP-ascarylose; UDP-2,3-diacetamido-2,3-dideoxy-alpha-D-glucuronate; UDP-2,3-diacetamido-2,3-dideoxy-alpha-D-mannuronate; UDP-2-acetamido-2,6-dideoxy-beta-L-arabino-hexos-4-ulose; dTDP-3-amino-3,6-dideoxy-alpha-D-galactopyranose; dTDP-3-dehydro-6-deoxy-alpha-D-galactopyranose; UDP-4-amino-4,6-dideoxy-N-acetyl-beta-L-altrosamine; UDP-2,4-bis(acetamido)-2,4,6-trideoxy-beta-L-altropyranose; 2,4-Bis(acetamido)-2,4,6-trideoxy-beta-L-altropyranose; Pseudaminic acid; CMP-pseudaminic acid; dTDP-3-acetamido-3,6-dideoxy-alpha-D-galactopyranose; UDP-2-acetamido-3-amino-2,3-dideoxy-alpha-D-glucuronate; UDP-2-acetamido-2-deoxy-alpha-D-ribo-hex-3-uluronate; dTDP-4-acetamido-4,6-dideoxy-alpha-D-galactose; GDP-4-dehydro-3,6-dideoxy-alpha-D-mannose; GDP-beta-L-colitose; GDP-4-amino-4,6-dideoxy-alpha-D-mannose; GDP-4-acetamido-4,6-dideoxy-alpha-D-mannose; dTDP-alpha-D-fucofuranose; UDP-2-acetamido-2,6-dideoxy-beta-L-talose; UDP-2-acetamido-2,6-dideoxy-beta-L-lyxo-4-hexulose; UDP-N-acetyl-beta-L-fucosamine; UDP-2-acetamido-2-deoxy-alpha-D-galacturonamide; UDP-2,3-dideoxy-2-acetamido-3-acetamidino-alpha-D-mannuronic acid; UDP-2-acetamido-4-(D-alanylamino)-2,4,6-trideoxy-alpha-D-glucopyranose; UDP-2-acetamido-4-(D-alanylamino)-2,4,6-trideoxy-alpha-D-mannopyranose; 2-Acetamido-4-(D-alanylamino)-2,4,6-trideoxy-D-mannopyranose; 5-N-Acetyl-7-N-(D-alanyl)-legionaminic acid; CMP-5-N-acetyl-7-N-(D-alanyl)-legionaminic acid; UDP-2,4-diacetamido-2,4,6-trideoxy-beta-L-idose; UDP-2,4-diacetamido-2,4,6-trideoxy-beta-L-gulose; 2,4-Diacetamido-2,4,6-trideoxy-beta-L-gulose; 5,7-Diacetamido-3,5,7,9-tetradeoxy-L-glycero-D-galacto-non-2-ulosonic acid; CMP-5,7-diacetamido-3,5,7,9-tetradeoxy-L-glycero-D-galacto-non-2-ulosonic acid; dTDP-3-acetamido-3,6-dideoxy-alpha-D-glucose; UDP-2-acetamido-2,6-dideoxy-beta-L-mannose; UDP-2-acetamido-2,6-dideoxy-beta-L-glucose; UDP-2-acetamido-2,6-dideoxy-alpha-D-galactose; UDP-2-acetamido-2,6-dideoxy-alpha-D-glucose; UDP-2,6-dideoxy-2-acetamidino-beta-L-galactose; UDP-4-amino-4,6-dideoxy-N-acetyl-beta-L-idosamine; GDP-N-formyl-alpha-D-perosamine; UDP-2-acetamido-4-amino-2,4,6-trideoxy-D-galactose; UDP-2-acetamido-2-deoxy-L-altruronic acid

The pathway described above: O-Antigen nucleotide sugar biosynthesis - Escherichia coli O152:H28 SE11 (commensal)
KEGG pathway ecy00541
Class: Metabolism > Glycan biosynthesis and metabolism

The O-antigen is a repetitive glycan polymer with a repeat unit of two to six sugar residues, and comprises the outermost and immunogenic domain of the lipopolysaccharide (map00540). Most of the sugar residues are derived from nucleotide sugars and the genes for their biosynthesis seem to be well conserved among Gram-negative bacterial species. They include UDP-sugars synthesized from Glc-1P via UDP-Glc or from GlcNAc-1P via UDP-GlcNAc, GDP-sugars synthesized from Fru-6P via GDP-Man, and dTDP-sugars and CDP-sugars synthesized from Glc-1P via dTDP-Glc and CDP-Glc, respectively. CMP-sugars are also synthesized from UDP-GlcNAc. The O-antigen nucleotide sugar biosynthesis genes often form gene clusters with glycosyltransferase genes and other processing genes such as for translocation and polymerization.

Modules complete in this genome:
CMP-KDO biosynthesis, ribulose-5P => CMP-KDO (M00063)
ADP-LDmanHep biosynthesis, sedoheptulose-7P => ADP-LDmanHep (M00064)
Und-P-alpha-L-Ara4N biosynthesis, UDP-Glc => UDP-L-Ara4FN => Und-P-alpha-L-Ara4N (M00761)
GDP-L-Fuc biosynthesis, GDP-Man => GDP-L-Fuc (M01016)
UDP-ManNAcA biosynthesis, UDP-GlcNAc => UDP-ManNAcA (M01014)
dTDP-D-Fuc4NAc biosynthesis, Glc-1P => dTDP-D-Fuc4NAc (M01025)

Related pathways:
Amino sugar and nucleotide sugar metabolism
